EMBL GEMs Allisonella histaminiformans DSM 15230: Vitamins and Cofactor Biosynthesis
Organism: Allisonella histaminiformans DSM 15230
5 reactions and 3 genes.
The model file names no subsystems; reactions are grouped by the subsystem or pathway that their identifiers have in BiGG, VMH, KEGG or MetaCyc, so a group may be only a fragment of its pathway.

1. Hydroxymethylpyrimidine kinase (CTP) (HMPK2)
   4-Amino-5-hydroxymethyl-2-methylpyrimidine + CTP → 4-Amino-2-methyl-5-phosphomethylpyrimidine + CDP + H+  (cytosol)
   Genes: WP_091363005.1

2. Hydroxymethylpyrimidine kinase (UTP) (HMPK3)
   4-Amino-5-hydroxymethyl-2-methylpyrimidine + UTP → 4-Amino-2-methyl-5-phosphomethylpyrimidine + H+ + UDP  (cytosol)
   Genes: WP_091363005.1

3. Hydroxymethylpyrimidine kinase (GTP) (HMPK4)
   4-Amino-5-hydroxymethyl-2-methylpyrimidine + GTP → 4-Amino-2-methyl-5-phosphomethylpyrimidine + GDP + H+  (cytosol)
   Genes: WP_091363005.1

4. 2C-methyl-D-erythritol 2,4 cyclodiphosphate dehydratase (MECDPDH4)
   2-C-methyl-D-erythritol 2,4-cyclodiphosphate + H+ + Ferredoxin (reduced form 4:2) → 1-hydroxy-2-methyl-2-(E)-butenyl 4-diphosphate + H2O + Ferredoxin (oxidized form 4:2)  (cytosol)
   Genes: WP_091365486.1

5. Phosphopantothenate-cysteine ligase (PPNCL), EC 6.3.2.5
   D-4'-Phosphopantothenate + CTP + L-Cysteine → N-((R)-4-Phosphopantothenoyl)-L-cysteine + CDP + H+ + Phosphate  (cytosol)
   Genes: WP_091364848.1